# Cardiolipin Biosynthesis CL(i-14:0/a-13:0/i-19:0/i-24:0)[rac] (SMP0409847)

Organism: Mus musculus
Category: Metabolite Pathway / Metabolic

## Description
Cardiolipin (CL) is an important component of the inner mitochondrial membrane where it constitutes about 20% of the total lipid composition. It is essential for the optimal function of numerous enzymes that are involved in mitochondrial energy metabolism (Wikipedia). Cardiolipin biosynthesis occurs mainly in the mitochondria, but there also exists an alternative synthesis route for CDP-diacylglycerol that takes place in the endoplasmic reticulum. This second route may supplement this pathway. All membrane-localized enzymes are coloured dark green in the image. First, dihydroxyacetone phosphate (or glycerone phosphate) from glycolysis is used by the cytosolic enzyme glycerol-3-phosphate dehydrogenase [NAD(+)] to synthesize sn-glycerol 3-phosphate. Second, the mitochondrial outer membrane enzyme glycerol-3-phosphate acyltransferase esterifies an acyl-group to the sn-1 position of sn-glycerol 3-phosphate to form 1-acyl-sn-glycerol 3-phosphate (lysophosphatidic acid or LPA). Third, the enzyme 1-acyl-sn-glycerol-3-phosphate acyltransferase converts LPA into phosphatidic acid (PA or 1,2-diacyl-sn-glycerol 3-phosphate) by esterifying an acyl-group to the sn-2 position of the glycerol backbone. PA is then transferred to the inner mitochondrial membrane to continue cardiolipin synthesis. Fourth, magnesium-dependent phosphatidate cytidylyltransferase catalyzes the conversion of PA into CDP-diacylglycerol. Fifth, CDP-diacylglycerol--glycerol-3-phosphate 3-phosphatidyltransferase synthesizes phosphatidylglycerophosphate (PGP). Sixth, phosphatidylglycerophosphatase and protein-tyrosine phosphatase dephosphorylates PGP to form phosphatidylglycerol (PG). Last, cardiolipin synthase catalyzes the synthesis of cardiolipin by transferring a phosphatidyl group from a second CDP-diacylglycerol to PG. It requires a divalent metal cation cofactor.

## References
PMID 3027100, PMID 3755721, PMID 3015943, PMID 1721057, PMID 16682971, PMID 16141072